A KEGG organism pathway
Organism: Metallosphaera sedula Ron 12/II (Prokaryotes > Archaea > Thermoproteota > Metallosphaera)
The steps and any description are KEGG's general ones. This genome's genes are matched to them by orthology.

[Reactions]
Succinate + Quinone => Fumarate + Hydroquinone. Quinone + Succinate <=> Hydroquinone + Fumarate (R02164, EC 1.3.5.1). Catalysed by succinate dehydrogenase flavoprotein subunit: DFR88_00955, DFR88_03195; succinate dehydrogenase iron-sulfur subunit: DFR88_00970, DFR88_03200; succinate dehydrogenase cytochrome b subunit: DFR88_00960, DFR88_03205; succinate dehydrogenase membrane anchor subunit: DFR88_00965; succinate dehydrogenase subunit D: DFR88_03210.
Ubiquinone + NADH + H+ => Ubiquinol + NAD+. Ubiquinone + NADH + H+ + 4 H+ <=> Ubiquinol + NAD+ + 4 H+ (R11945, EC 7.1.1.2). Catalysed by NADH-quinone oxidoreductase subunit A: DFR88_08705; NADH-quinone oxidoreductase subunit B: DFR88_08110; NADH-quinone oxidoreductase subunit C: DFR88_08700; NADH-quinone oxidoreductase subunit D: DFR88_08695; NADH-quinone oxidoreductase subunit H: DFR88_08690; NADH-quinone oxidoreductase subunit I: DFR88_08685; NADH-quinone oxidoreductase subunit J: DFR88_08680; NADH-quinone oxidoreductase subunit K: DFR88_08675; NADH-quinone oxidoreductase subunit N: DFR88_08665; NADH-quinone oxidoreductase subunit L/M: DFR88_08670.

[Other genes on the map]
DFR88_08160: protoheme IX farnesyltransferase [K02257; EC 2.5.1.141]
DFR88_04195: quinol oxidase [K02275; EC 7.1.1.9]
DFR88_05010: cytochrome c oxidase subunit II [K02826; EC 7.1.1.5]
DFR88_05160: cytochrome bc complex cytochrome b subunit [K24008]
DFR88_05165: cytochrome B6 [K24009; EC 7.1.1.4]
DFR88_05170: cytochrome c oxidase subunit II [K24010; EC 7.1.1.4]
DFR88_04990: quinol oxidase subunit 1 [K24011; EC 7.1.1.4]
DFR88_08590: ATP synthase subunit A [K02117; EC 7.1.2.2, 7.2.2.1]
DFR88_08585: V-type ATP synthase subunit B [K02118]
DFR88_08580: V-type ATP synthase subunit D [K02120]
DFR88_08595: hypothetical protein [K02121]
DFR88_08600: V-type ATP synthase subunit F [K02122]
DFR88_07070: hypothetical protein [K02107]
DFR88_08605: V-type ATP synthase subunit I [K02123]
DFR88_08575: V-type ATP synthase subunit K [K02124]
DFR88_04080: plasma-membrane proton-efflux P-type ATPase [K01535; EC 7.1.2.1]
DFR88_03340: inorganic diphosphatase [K01507; EC 3.6.1.1]

[Compounds on the reference map, across all species]
H2O; ATP; NAD+; NADH; Oxygen; ADP; Orthophosphate; Diphosphate; Succinate; H+; Fumarate; Triphosphate

Name of this pathway: Oxidative phosphorylation - Metallosphaera sedula Ron 12/II
KEGG pathway mpru00190
Class: Metabolism > Energy metabolism

[Modules complete in this genome]
Succinate dehydrogenase, prokaryotes (M00149)
